One subsystem of Salmonella_FBA (paus-5/FBA_with_cobra), a genome-scale metabolic model of Salmonella enterica subsp. enterica serovar Typhimurium str. LT2: 2 reactions.
The model file names no subsystems; reactions are grouped by the subsystem or pathway that their identifiers have in BiGG, VMH, KEGG or MetaCyc, so a group may be only a fragment of its pathway.

Boundary reactions, cytoplasm, leaves the system: 4-Hydroxy-benzyl-alcohol; 5-deoxyribose.

Subsystem: Exchange/demand reaction